tRNA import in mitochondria in Arabidopsis thaliana
Subsystem of PlantCellRBA_with_BIGGid (RBAgroup/RBA-models), a genome-scale metabolic model of Arabidopsis thaliana. It holds 6 reactions and 1 gene.

reaction | equation | compartment | EC | gene rule | PMID
tRNA(Ala) mitochondria import | tRNA(Ala) [cytosol] -> tRNA(Ala) [mitochondrion] | several | - | unknown_gene | -
tRNA(Arg) mitochondria import | tRNA(Arg) [cytosol] -> tRNA(Arg) [mitochondrion] | several | - | unknown_gene | -
tRNA(Leu) mitochondria import | tRNA(Leu) [cytosol] -> tRNA(Leu) [mitochondrion] | several | - | unknown_gene | -
tRNA(Phe) mitochondria import | tRNA(Phe) [cytosol] -> tRNA(Phe) [mitochondrion] | several | - | unknown_gene | -
tRNA(Thr) mitochondria import | tRNA(Thr) [cytosol] -> tRNA(Thr) [mitochondrion] | several | - | unknown_gene | -
tRNA(Val) mitochondria import | tRNA(Val) [cytosol] -> tRNA(Val) [mitochondrion] | several | - | unknown_gene | -